One subsystem of Core_model_1_0_0_alpha (Subasree514/Flux_Simulations), a genome-scale metabolic model of an organism or community that the file does not name: 3 reactions.

reaction | equation | compartment | EC | gene rule | PMID
GLYOHMETRANS-RXN:NIL | L-Serine + Tetrahydrofolate ⇌ Glycine + H2O + METHYLENE-THF | cytoplasm | 2.1.2.1 | - | -
GLYOHMETRANS-RXN:NIL | L-Serine + Tetrahydrofolate ⇌ METHYLENE-THF + Glycine + H2O | mitochondrion | 2.1.2.1 | - | -
GLYOHMETRANS-RXN:NIL | Tetrahydrofolate + L-Serine ⇌ Glycine + H2O + METHYLENE-THF | plastid | 2.1.2.1 | - | -

Subsystem: formylTHFbiosynthesisI, formylTHFbiosynthesisII, folatetransformations, glycinebiosynthesisI, purinedegradationII(anaerobic), folatepolyglutamylationI, photorespiration